One subsystem of allFastcore_output (diCenzo-GC/Tn-Core), a genome-scale metabolic model of an organism or community that the file does not name: 5 reactions and 10 genes.
The model file names no subsystems; reactions are grouped by the subsystem or pathway that their identifiers have in BiGG, VMH, KEGG or MetaCyc, so a group may be only a fragment of its pathway.

reaction | equation | compartment | EC | gene rule | PMID
D-Fructose-1,6-bisphosphate D-glyceraldehyde-3-phosphate-lyase | D-fructose-1,6-bisphosphate <-> Glycerone-phosphate + Glyceraldehyde3-phosphate | cytosol | 4.1.2.13 | (smb21192 or smb20199) or smc03983 | -
D-Fructose-1,6-bisphosphate 1-phosphohydrolase | H2O + D-fructose-1,6-bisphosphate -> H+ + Phosphate + D-fructose-6-phosphate | cytosol | 3.1.3.11 | smb20202 or unknown gene | -
S-(hydroxymethyl)glutathione synthase | Formaldehyde + GSH <-> S-(Hydroxymethyl)glutathione | cytosol | 4.4.1.22 | smb20186 | -
S-(hydroxymethyl)glutathione dehydrogenase | NAD + S-(Hydroxymethyl)glutathione <-> H+ + NADH + S-Formylglutathione | cytosol | 1.-.-.-, 1.1.1.284 | smb20170 or smc01270 or sma2113 | -
S-Formylglutathione hydrolase | H2O + S-Formylglutathione <-> H+ + Formate + GSH | cytosol | 3.1.2.12 | smb20171 or smc01273 | -

Genes: smb21192, smb20199, smc03983, smb20202, smb20186, smb20170, smc01270, sma2113, smb20171, smc01273

Subsystem: Methane metabolism